Staphylococcus_aureus_subsp._aureus_COL_SEED_model (yw595/SEED): Tryptophan synthesis
Organism: Staphylococcus aureus subsp. aureus COL
9 reactions and 8 genes.

- L-Glutamine + Chorismate → Pyruvate + L-Glutamate + H+ + Anthranilate in the cytosol. Chorismate pyruvate-lyase (amino-accepting) (EC 4.1.3.27), encoded by peg.1584 and peg.1585.
- Anthranilate + PRPP → PPi + N-5-phosphoribosyl-anthranilate in the cytosol. N-(5-Phospho-D-ribosyl)anthranilate:pyrophosphate (EC 2.4.2.18), encoded by peg.1586.
- N-5-phosphoribosyl-anthranilate ⇌ 1-(2-carboxyphenylamino)-1-deoxyribulose 5-phosphate in the cytosol. N-(5-Phospho-beta-D-ribosyl)anthranilate ketol-isomerase (EC 5.3.1.24), encoded by peg.1588.
- H+ + 1-(2-carboxyphenylamino)-1-deoxyribulose 5-phosphate → H2O + CO2 + Indoleglycerol phosphate in the cytosol. 1-(2-Carboxyphenylamino)-1-deoxy-D-ribulose-5-phosphate (EC 4.1.1.48), encoded by peg.1587.
- Indoleglycerol phosphate ⇌ Glyceraldehyde3-phosphate + indol in the cytosol. (1S,2R)-1-C-(indol-3-yl)glycerol 3-phosphate (EC 4.2.1.20), encoded by peg.1589 and peg.1590.
- L-Serine + Indoleglycerol phosphate ⇌ H2O + L-Tryptophan + Glyceraldehyde3-phosphate in the cytosol. L-Serine hydro-lyase (adding indoleglycerol-phosphate) (EC 4.2.1.20), encoded by peg.1589 and peg.1590.
- L-Serine + indol ⇌ H2O + L-Tryptophan in the cytosol. L-Serine hydro-lyase (adding indoleglycerol-phosphate) (EC 4.2.1.122, 4.2.1.20), encoded by peg.1589 and peg.1590.
- phosphoribosylformiminoaicar-phosphate ⇌ phosphoribulosylformimino-AICAR-phosphate in the cytosol. N-(5'-Phospho-D-ribosylformimino)-5-amino-1- (EC 5.3.1.16), encoded by peg.2183.
- NH3 + Chorismate → H2O + Pyruvate + H+ + Anthranilate in the cytosol. Chorismate pyruvate-lyase (amino-accepting) (EC 4.1.3.27), encoded by peg.1584 and peg.1585.